Carbohydrate Metabolism in an organism or community that the file does not name
Subsystem of SRR9205533.asm1 (Gibbons-Lab/2021_microbiome_course_data), a genome-scale metabolic model of an organism or community that the file does not name. It holds 3 reactions and 2 genes.
The model file names no subsystems; reactions are grouped by the subsystem or pathway that their identifiers have in BiGG, VMH, KEGG or MetaCyc, so a group may be only a fragment of its pathway.

reaction | equation | compartment | EC | gene rule | PMID
Acetate CoA ligase AMP-forming | Acetate + ATP -> Acetyl adenylate + Diphosphate | cytosol | - | k141_4_53 | -
Acetyl adenylate CoA ligase AMP-forming | Acetyl adenylate + CoA <-> Acetyl-CoA + AMP | cytosol | - | k141_4_53 | -
Aldose 1-epimerase | Alpha D-glucose <-> D-Glucose | cytosol | 5.1.3.3 | k141_47_22 | -

Genes: k141_4_53, k141_47_22